One subsystem of ecModel_batch (SysBioChalmers/EnzymeConstrained_humanModels), a genome-scale metabolic model of Homo sapiens: 17 reactions and 9 genes.

1. (No1)
   LacCer pool [Golgi apparatus] + UDP-N-acetylglucosamine [Golgi apparatus] + 0.00029869 prot_Q9BYG0 [extracellular] → H+ [Golgi apparatus] + lc3Cer [Golgi apparatus] + UDP [Golgi apparatus]
   Genes: B3GNT5

2. (No1)
   lc3Cer [Golgi apparatus] + UDP-galactose [Golgi apparatus] + 5.4616e-08 prot_Q9Y2C3 [extracellular] → H+ [Golgi apparatus] + lc4Cer [Golgi apparatus] + UDP [Golgi apparatus]
   Genes: B3GALT5

3. (arm)
   CMP-N-acetylneuraminate + lc4Cer → pmet_HMR_8318  (Golgi apparatus)
   Genes: ST3GAL4 or ST3GAL3

4. (No1)
   0.00047081 prot_Q11206 [extracellular] + pmet_HMR_8318 [Golgi apparatus] → acngalacglcgalgluside heparan sulfate [Golgi apparatus] + CMP [Golgi apparatus]
   Genes: ST3GAL4

5. (No2)
   8.6806e-06 prot_Q11203 [extracellular] + pmet_HMR_8318 [Golgi apparatus] → acngalacglcgalgluside heparan sulfate [Golgi apparatus] + CMP [Golgi apparatus]
   Genes: ST3GAL3

6. (No1)
   lc3Cer [Golgi apparatus] + UDP-galactose [Golgi apparatus] + 0.0015694 prot_Q9Y2A9 [extracellular] → H+ [Golgi apparatus] + lactoneotetraosylceramide [Golgi apparatus] + UDP [Golgi apparatus]
   Genes: B3GNT3

7. (No1)
   lactoneotetraosylceramide [Golgi apparatus] + UDP-N-acetylglucosamine [Golgi apparatus] + 0.0015694 prot_Q9NY97 [extracellular] → H+ [Golgi apparatus] + nLc5Cer [Golgi apparatus] + UDP [Golgi apparatus]
   Genes: B3GNT2

8. (No1)
   nLc5Cer [Golgi apparatus] + UDP-galactose [Golgi apparatus] + 0.0015694 prot_Q9Y2A9 [extracellular] → nLc6Cer [cytosol] + UDP [Golgi apparatus]
   Genes: B3GNT3

9. UDP-GlcNac:Betagal Beta-1, 3-N-Acetylglucosaminyltransferase 3, Golgi Apparatus (No1)
   nLc5Cer [Golgi apparatus] + UDP-galactose [Golgi apparatus] + 0.0015694 prot_Q9Y2A9 [extracellular] → H+ [Golgi apparatus] + nLc6Cer [Golgi apparatus] + UDP [Golgi apparatus]
   Genes: B3GNT3

10. (No1)
   nLc6Cer [Golgi apparatus] + UDP-N-acetylglucosamine [Golgi apparatus] + 0.0015694 prot_Q9NY97 [extracellular] → H+ [Golgi apparatus] + nLc7Cer [Golgi apparatus] + UDP [Golgi apparatus]
   Genes: B3GNT2

11. (No1)
   nLc7Cer [Golgi apparatus] + UDP-galactose [Golgi apparatus] + 0.0015694 prot_Q9Y2A9 [extracellular] → H+ [Golgi apparatus] + nLc8Cer [Golgi apparatus] + UDP [Golgi apparatus]
   Genes: B3GNT3

12. (No1)
   nLc6Cer [Golgi apparatus] + UDP-N-acetylglucosamine [Golgi apparatus] + 0.003781 prot_Q8N0V5 [extracellular] → G00077 [Golgi apparatus] + H+ [Golgi apparatus] + UDP [Golgi apparatus]
   Genes: GCNT2

13. (No1)
   G00077 [Golgi apparatus] + UDP-galactose [Golgi apparatus] + 0.0015694 prot_Q9Y2A9 [extracellular] → iso-nLc8Cer [cytosol] + UDP [Golgi apparatus]
   Genes: B3GNT3

14. UDP-GlcNac:Betagal Beta-1, 3-N-Acetylglucosaminyltransferase 3, Golgi Apparatus (No1)
   G00077 [Golgi apparatus] + UDP-galactose [Golgi apparatus] + 0.0015694 prot_Q9Y2A9 [extracellular] → H+ [Golgi apparatus] + UDP [Golgi apparatus] + I-Antigen [Golgi apparatus]
   Genes: B3GNT3

15. (No1)
   CMP-N-acetylneuraminate [Golgi apparatus] + nLc6Cer [Golgi apparatus] + 0.00047081 prot_Q9Y274 [extracellular] → CMP [Golgi apparatus] + H+ [Golgi apparatus] + VI3NeuAc-nLc6Cer [Golgi apparatus]
   Genes: ST3GAL6

16. (No1)
   CMP-N-acetylneuraminate [Golgi apparatus] + lactoneotetraosylceramide [Golgi apparatus] + 0.00047081 prot_Q9Y274 [extracellular] → CMP [Golgi apparatus] + H+ [Golgi apparatus] + sialyl-3-paragloboside [Golgi apparatus]
   Genes: ST3GAL6

17. (No1)
   CMP-N-acetylneuraminate [Golgi apparatus] + sialyl-3-paragloboside [Golgi apparatus] + 0.00047081 prot_O15466 [extracellular] → 3,8-LD1 [Golgi apparatus] + CMP [Golgi apparatus] + H+ [Golgi apparatus]
   Genes: ST8SIA5

Genes: B3GNT5, B3GALT5, B3GNT3, B3GNT2, GCNT2, ST3GAL4, ST3GAL3, ST3GAL6, ST8SIA5

Subsystem: Blood group biosynthesis